One subsystem of bin39.mdl (vicru93/Community-scale-metabolic-modelling-in-AD), a genome-scale metabolic model of an organism or community that the file does not name: 4 reactions and 8 genes.
The model file names no subsystems; reactions are grouped by the subsystem or pathway that their identifiers have in BiGG, VMH, KEGG or MetaCyc, so a group may be only a fragment of its pathway.

1. ATP:thiamine diphosphotransferase, EC 2.7.6.2
   ATP + Thiamin -> AMP + TPP + H+  (cytosol)
   Genes: bin39.fa_assembly.RAST.CDS.1504_mRNA and bin39.fa_assembly.RAST.CDS.1504

2. 1-Deoxy-D-xylulose-5-phosphate pyruvate-lyase (carboxylating), EC 2.2.1.7
   Pyruvate + H+ + Glyceraldehyde3-phosphate -> CO2 + 1-deoxy-D-xylulose5-phosphate  (cytosol)
   Genes: bin39.fa_assembly.RAST.CDS.115_mRNA and bin39.fa_assembly.RAST.CDS.115

3. ATP:4-methyl-5-(2-hydroxyethyl)-thiazole 2-phosphotransferase, EC 2.7.1.50
   ATP + 4-Methyl-5--2-hydroxyethyl-thiazole -> ADP + H+ + 4-Methyl-5--2-phosphoethyl-thiazole  (cytosol)
   Genes: bin39.fa_assembly.RAST.CDS.3094_mRNA and bin39.fa_assembly.RAST.CDS.3094

4. ATP:thiamin-phosphate phosphotransferase, EC 2.7.4.16
   ATP + H+ + Thiamine phosphate -> ADP + TPP  (cytosol)
   Genes: bin39.fa_assembly.RAST.CDS.2425_mRNA and bin39.fa_assembly.RAST.CDS.2425

Genes: bin39.fa_assembly.RAST.CDS.1504_mRNA, bin39.fa_assembly.RAST.CDS.1504, bin39.fa_assembly.RAST.CDS.115_mRNA, bin39.fa_assembly.RAST.CDS.115, bin39.fa_assembly.RAST.CDS.3094_mRNA, bin39.fa_assembly.RAST.CDS.3094, bin39.fa_assembly.RAST.CDS.2425_mRNA, bin39.fa_assembly.RAST.CDS.2425

Subsystem: Thiamine metabolism